One subsystem of EMBL GEMs Staphylococcus saprophyticus 772 SSAP, a genome-scale metabolic model of Staphylococcus saprophyticus 772 SSAP: 4 reactions and 5 genes.
The model file names no subsystems; reactions are grouped by the subsystem or pathway that their identifiers have in BiGG, VMH, KEGG or MetaCyc, so a group may be only a fragment of its pathway.

1. Malic enzyme (NAD), EC 1.1.1.39
   L-Malate + Nicotinamide adenine dinucleotide → CO2 + Nicotinamide adenine dinucleotide - reduced + Pyruvate  (cytosol)
   Genes: WP_048793456.1

2. Inorganic diphosphatase, EC 3.6.1.1
   H2O + Diphosphate → H+ + 2 Phosphate  (cytosol)
   Genes: WP_048793273.1 or WP_048793453.1 or WP_048793972.1

3. Inorganic triphosphatase, EC 3.6.1.25
   H2O + Inorganic triphosphate → H+ + Phosphate + Diphosphate  (cytosol)
   Genes: WP_048793972.1

4. Phosphoenolpyruvate carboxykinase, EC 4.1.1.49
   ATP + Oxaloacetate → ADP + CO2 + Phosphoenolpyruvate  (cytosol)
   Genes: WP_048794455.1

Subsystem: Anaplerotic Reactions